A KEGG organism pathway
Organism: Pontibacillus sp. ALD_SL1 (Prokaryotes > Bacteria > Bacilli > Pontibacillus)
Projected from a reference pathway through KEGG orthologs, so not all of it need apply to this organism.
Only part of this genome's gene assignments is listed here.

Reaction sequence 1 (genes listed for only part of it):
(1) D-Fructose 6-phosphate + D-Glyceraldehyde 3-phosphate <=> D-Erythrose 4-phosphate + D-Xylulose 5-phosphate (R01067, EC 2.2.1.1). Catalysed by transketolase: tkt (IMZ31_09015).
(2) D-Erythrose 4-phosphate + D-Fructose 6-phosphate <=> Sedoheptulose 7-phosphate + D-Glyceraldehyde 3-phosphate. Sedoheptulose 7-phosphate + D-Glyceraldehyde 3-phosphate <=> D-Erythrose 4-phosphate + D-Fructose 6-phosphate (R08575, EC 2.2.1.2). Catalysed by transaldolase: fsa (IMZ31_17650).
(3) Sedoheptulose 7-phosphate + D-Glyceraldehyde 3-phosphate <=> D-Ribose 5-phosphate + D-Xylulose 5-phosphate (R01641, EC 2.2.1.1). Catalysed by transketolase: tkt.
(4) D-Xylulose 5-phosphate <=> D-Ribulose 5-phosphate. Reaction R01529.
(5) D-Ribulose 5-phosphate <=> D-Ribose 5-phosphate. D-Ribose 5-phosphate <=> D-Ribulose 5-phosphate (R01056, EC 5.3.1.6). Catalysed by ribose 5-phosphate isomerase B: rpiB (IMZ31_17555).

Reaction sequence 2 (genes listed for only part of it):
(1) beta-D-Glucose 6-phosphate => D-Glucono-1,5-lactone 6-phosphate. Reaction R02736 or R10907.
(2) D-Glucono-1,5-lactone 6-phosphate => 6-Phospho-D-gluconate. Reaction R02035.
(3) 6-Phospho-D-gluconate => D-Ribulose 5-phosphate. Reaction R01528 or R10221.
(4) D-Ribulose 5-phosphate <=> D-Xylulose 5-phosphate. Reaction R01529.
(5) From the product of step 3: D-Ribulose 5-phosphate <=> D-Ribose 5-phosphate. Reaction R01056 (rpiB), as in step 5 of reaction sequence 1.
(6) D-Ribose 5-phosphate + D-Xylulose 5-phosphate <=> Sedoheptulose 7-phosphate + D-Glyceraldehyde 3-phosphate. Reaction R01641 (tkt), as in step 3 of reaction sequence 1.
(7) Sedoheptulose 7-phosphate + D-Glyceraldehyde 3-phosphate <=> D-Erythrose 4-phosphate + D-Fructose 6-phosphate. Reaction R08575 (fsa), as in step 2 of reaction sequence 1.
(8) D-Erythrose 4-phosphate + D-Xylulose 5-phosphate <=> D-Fructose 6-phosphate + D-Glyceraldehyde 3-phosphate. Reaction R01067 (tkt), as in step 1 of reaction sequence 1.
(9) D-Fructose 6-phosphate <=> alpha-D-Glucose 6-phosphate. alpha-D-Glucose 6-phosphate <=> D-Fructose 6-phosphate (R13199, EC 5.3.1.9). Catalysed by glucose-6-phosphate isomerase: IMZ31_15110.
(10) alpha-D-Glucose 6-phosphate <=> beta-D-Glucose 6-phosphate (R02739, EC 5.3.1.9). Catalysed by glucose-6-phosphate isomerase: IMZ31_15110.

Reaction sequence 3 (genes listed for only part of it):
(1) D-Ribulose 5-phosphate + Formaldehyde <=> D-arabino-Hex-3-ulose 6-phosphate. Reaction R05338.
(2) D-arabino-Hex-3-ulose 6-phosphate <=> D-Fructose 6-phosphate. Reaction R05339.
(3) D-Fructose 6-phosphate => D-Fructose 1,6-bisphosphate. ATP + D-Fructose 6-phosphate <=> ADP + D-Fructose 1,6-bisphosphate (R00756, EC 2.7.1.11). Catalysed by 6-phosphofructokinase 1: pfkA (IMZ31_14145).
(4) D-Fructose 1,6-bisphosphate <=> D-Glyceraldehyde 3-phosphate. D-Fructose 1,6-bisphosphate <=> Glycerone phosphate + D-Glyceraldehyde 3-phosphate (R01068, EC 4.1.2.13). Catalysed by fructose-bisphosphate aldolase, class II: fba (IMZ31_17655).

Further reactions:
- D-Fructose 1,6-bisphosphate => D-Fructose 6-phosphate. D-Fructose 1,6-bisphosphate + H2O <=> D-Fructose 6-phosphate + Orthophosphate (R00762, EC 3.1.3.11). Catalysed by fructose-1,6-bisphosphatase II: glpX (IMZ31_15290), glpX (IMZ31_17640).
- alpha-D-Glucose 6-phosphate <=> beta-D-Fructose 6-phosphate (R02740, EC 5.3.1.9). Catalysed by glucose-6-phosphate isomerase: IMZ31_15110.
- D-Ribose <=> D-Ribose 5-phosphate. ATP + D-Ribose <=> ADP + D-Ribose 5-phosphate (R01051, EC 2.7.1.15). Catalysed by ribokinase: rbsK (IMZ31_04875).
- alpha-D-Ribose 1-phosphate <=> D-Ribose 5-phosphate (R01057, EC 5.4.2.7). Catalysed by phosphopentomutase: deoB (IMZ31_10490).
- 2-Deoxy-D-ribose 1-phosphate <=> 2-Deoxy-D-ribose 5-phosphate (R02749, EC 5.4.2.7). Catalysed by phosphopentomutase: deoB.
- 2-Deoxy-D-ribose 5-phosphate <=> D-Glyceraldehyde 3-phosphate. 2-Deoxy-D-ribose 5-phosphate <=> D-Glyceraldehyde 3-phosphate + Acetaldehyde (R01066, EC 4.1.2.4). Catalysed by deoxyribose-phosphate aldolase: deoC (IMZ31_13050).
- Deoxyribose <=> 2-Deoxy-D-ribose 5-phosphate. 2-Deoxy-D-ribose 5-phosphate + ADP <=> Deoxyribose + ATP (R02750, EC 2.7.1.15). Catalysed by ribokinase: rbsK.

This pathway is Pentose phosphate pathway - Pontibacillus sp. ALD_SL1.
KEGG pathway pona00030
Class: Metabolism > Carbohydrate metabolism

Modules complete in this genome:
- Pentose phosphate pathway, non-oxidative phase, fructose-6P => ribose-5P (M00007)
